One subsystem of EMBL GEMs Succinatimonas hippei YIT 12066, a genome-scale metabolic model of Succinatimonas hippei YIT 12066: 19 reactions and 19 genes.
The model file names no subsystems; reactions are grouped by the subsystem or pathway that their identifiers have in BiGG, VMH, KEGG or MetaCyc, so a group may be only a fragment of its pathway.

1. 3-deoxy-D-arabino-heptulosonate 7-phosphate synthetase, EC 2.5.1.54
   D-Erythrose 4-phosphate + H2O + Phosphoenolpyruvate => 2-Dehydro-3-deoxy-D-arabino-heptonate 7-phosphate + Phosphate  (cytosol)
   Genes: aroG [WP_009144030_1]

2. 3-dehydroquinate synthase, EC 4.2.3.4
   2-Dehydro-3-deoxy-D-arabino-heptonate 7-phosphate => 3-Dehydroquinate + Phosphate  (cytosol)
   Genes: aroB [WP_009142293_1]

3. 3-dehydroquinate dehydratase, irreversible, EC 4.2.1.10
   3-Dehydroquinate => 3-Dehydroshikimate + H2O  (cytosol)
   Genes: WP_009143592.1

4. Shikimate dehydrogenase, EC 1.1.1.282
   3-Dehydroshikimate + H+ + NADPH <=> NADP+ + Shikimate  (cytosol)
   Genes: aroE [WP_009142331_1]

5. Shikimate kinase, EC 2.7.1.71
   ATP + Shikimate => ADP + H+ + Shikimate 5-phosphate  (cytosol)
   Genes: HMPREF9444_RS00320 [WP_009142294_1]

6. 3-phosphoshikimate 1-carboxyvinyltransferase, EC 2.5.1.19
   Phosphoenolpyruvate + Shikimate 5-phosphate <=> 5-O-(1-Carboxyvinyl)-3-phosphoshikimate + Phosphate  (cytosol)
   Genes: aroA [WP_009144085_1]

7. Chorismate synthase, EC 4.2.3.5
   5-O-(1-Carboxyvinyl)-3-phosphoshikimate => Chorismate + Phosphate  (cytosol)
   Genes: aroC [WP_009143764_1]

8. Anthranilate synthase, EC 4.1.3.27
   Chorismate + L-Glutamine => Anthranilate + L-Glutamate + H+ + Pyruvate  (cytosol)
   Genes: (trpD [WP_009142996_1] and HMPREF9444_RS03630 [WP_009143002_1]) or (HMPREF9444_RS03625 [WP_009143001_1] and HMPREF9444_RS03630 [WP_009143002_1])

9. Anthranilate phosphoribosyltransferase, EC 2.4.2.18
   Anthranilate + 5-Phospho-alpha-D-ribose 1-diphosphate => Diphosphate + N-(5-Phospho-D-ribosyl)anthranilate  (cytosol)
   Genes: trpD [WP_009142996_1]

10. Phosphoribosylanthranilate isomerase (irreversible), EC 5.3.1.24
   N-(5-Phospho-D-ribosyl)anthranilate => 1-(2-Carboxyphenylamino)-1-deoxy-D-ribulose 5-phosphate  (cytosol)
   Genes: WP_083801113.1

11. Indole-3-glycerol-phosphate synthase, EC 4.1.1.48
   1-(2-Carboxyphenylamino)-1-deoxy-D-ribulose 5-phosphate + H+ => C'-(3-Indolyl)-glycerol 3-phosphate + CO2 + H2O  (cytosol)
   Genes: WP_083801113.1

12. Tryptophan synthase (indoleglycerol phosphate), EC 4.2.1.20
   C'-(3-Indolyl)-glycerol 3-phosphate + L-Serine => Glyceraldehyde 3-phosphate + H2O + L-Tryptophan  (cytosol)
   Genes: trpA [WP_009142993_1] and trpB [WP_009142994_1]

13. Tryptophan synthase (indoleglycerol phosphate), EC 4.2.1.20
   C'-(3-Indolyl)-glycerol 3-phosphate => Glyceraldehyde 3-phosphate + Indole  (cytosol)
   Genes: trpA [WP_009142993_1] and trpB [WP_009142994_1]

14. Tryptophan synthase (indole), EC 4.2.1.20
   Indole + L-Serine => H2O + L-Tryptophan  (cytosol)
   Genes: trpA [WP_009142993_1] and trpB [WP_009142994_1]

15. Phenylalanine transaminase, EC 2.6.1.9
   2-Oxoglutarate + L-Phenylalanine <=> L-Glutamate + Phenylpyruvate  (cytosol)
   Genes: HMPREF9444_RS02310 [WP_009142722_1] or HMPREF9444_RS07330 [WP_009143774_1] or hisC [WP_009144086_1] or HMPREF9444_RS08840 [WP_040909469_1]

16. Tyrosine transaminase, EC 2.6.1.1, 2.6.1.5, 2.6.1.57
   2-Oxoglutarate + L-Tyrosine <=> 3-(4-Hydroxyphenyl)pyruvate + L-Glutamate  (cytosol)
   Genes: HMPREF9444_RS07330 [WP_009143774_1] or hisC [WP_009144086_1] or HMPREF9444_RS08840 [WP_040909469_1]

17. Chorismate mutase, EC 5.4.99.5
   Chorismate => Prephenate  (cytosol)
   Genes: tyrA [WP_009142486_1] or pheA [WP_009143874_1]

18. Prephenate dehydrogenase, EC 1.3.1.12
   NAD+ + Prephenate => 3-(4-Hydroxyphenyl)pyruvate + CO2 + NADH  (cytosol)
   Genes: tyrA [WP_009142486_1]

19. Prephenate dehydratase, EC 4.2.1.91
   H+ + Prephenate => CO2 + H2O + Phenylpyruvate  (cytosol)
   Genes: pheA [WP_009143874_1]

Subsystem: Tyrosine, Tryptophan, and Phenylalanine Metabolism